# Biosynthesis of amino acids - Paenibacillus chitinolyticus
KEGG pathway pchi01230
Organism: Paenibacillus chitinolyticus (Prokaryotes > Bacteria > Bacilli > Paenibacillus)
The steps and any description are KEGG's general ones. This genome's genes are matched to them by orthology.
Class: Pathway map

This map presents a modular architecture of the biosynthesis pathways of twenty amino acids, which may be viewed as consisting of the core part and its extensions. The core part is the KEGG module for conversion of three-carbon compounds from glyceraldehyde-3P to pyruvate, together with the pathways around serine and glycine. This KEGG module is the most conserved one in the KEGG MODULE database and is found in almost all the completely sequenced genomes. The extensions are the pathways containing the reaction modules RM001, RM033, RM032, and RM002 for biosynthesis of branched-chain amino acids (left) and basic amino acids (bottom), and the pathways for biosynthesis of histidine and aromatic amino acids (top right). It is interesting to note that the so-called essential amino acids that cannot be synthesized in human and other organisms generally appear in these extensions. Furthermore, the bottom extension of basic amino acids appears to be most divergent containing multiple pathways for lysine biosynthesis and multiple gene sets for arginine biosynthesis.

Valine/isoleucine biosynthesis, pyruvate => valine / 2-oxobutanoate => isoleucine (module M00019, complete in this genome):
1. Pyruvate => (S)-2-Acetolactate. (S)-2-Acetolactate + CO2 <=> 2 Pyruvate (R00226, EC 2.2.1.6). Catalysed by acetolactate synthase I/II/III large subunit: ilvB (PC41400_05850), PC41400_16245; acetolactate synthase I/III small subunit: PC41400_05855.
2. (S)-2-Acetolactate <=> 3-Hydroxy-3-methyl-2-oxobutanoic acid (R05071, EC 1.1.1.86). Catalysed by ketol-acid reductoisomerase: PC41400_05860.
3. 3-Hydroxy-3-methyl-2-oxobutanoic acid => (R)-2,3-Dihydroxy-3-methylbutanoate. (R)-2,3-Dihydroxy-3-methylbutanoate + NADP+ <=> 3-Hydroxy-3-methyl-2-oxobutanoic acid + NADPH + H+ (R04440, EC 1.1.1.86). Catalysed by ketol-acid reductoisomerase: PC41400_05860.
Alternative to steps 2-3: (S)-2-Acetolactate => (R)-2,3-Dihydroxy-3-methylbutanoate. (R)-2,3-Dihydroxy-3-methylbutanoate + NADP+ <=> (S)-2-Acetolactate + NADPH + H+ (R04439, EC 1.1.1.86). Catalysed by ketol-acid reductoisomerase: PC41400_05860.
4. (R)-2,3-Dihydroxy-3-methylbutanoate => 3-Methyl-2-oxobutanoic acid. (R)-2,3-Dihydroxy-3-methylbutanoate <=> 3-Methyl-2-oxobutanoic acid + H2O (R04441, EC 4.2.1.9). Catalysed by dihydroxy-acid dehydratase: ilvD (PC41400_16405).
5. 3-Methyl-2-oxobutanoic acid <=> L-Valine. L-Valine + 2-Oxoglutarate <=> 3-Methyl-2-oxobutanoic acid + L-Glutamate (R01214, EC 2.6.1.42). Catalysed by branched-chain amino acid aminotransferase: ilvE (PC41400_24315).
6. New starting compound: 2-Oxobutanoate => (S)-2-Aceto-2-hydroxybutanoate. Pyruvate + 2-Oxobutanoate <=> (S)-2-Aceto-2-hydroxybutanoate + CO2 (R08648, EC 2.2.1.6). Catalysed by acetolactate synthase I/II/III large subunit: ilvB, PC41400_16245; acetolactate synthase I/III small subunit: PC41400_05855.
7. (S)-2-Aceto-2-hydroxybutanoate <=> (R)-3-Hydroxy-3-methyl-2-oxopentanoate (R05069, EC 1.1.1.86). Catalysed by ketol-acid reductoisomerase: PC41400_05860.
8. (R)-3-Hydroxy-3-methyl-2-oxopentanoate => (R)-2,3-Dihydroxy-3-methylpentanoate. (R)-2,3-Dihydroxy-3-methylpentanoate + NADP+ <=> (R)-3-Hydroxy-3-methyl-2-oxopentanoate + NADPH + H+ (R05068, EC 1.1.1.86). Catalysed by ketol-acid reductoisomerase: PC41400_05860.
9. (R)-2,3-Dihydroxy-3-methylpentanoate => (S)-3-Methyl-2-oxopentanoic acid. (R)-2,3-Dihydroxy-3-methylpentanoate <=> (S)-3-Methyl-2-oxopentanoic acid + H2O (R05070, EC 4.2.1.9). Catalysed by dihydroxy-acid dehydratase: ilvD.
10. (S)-3-Methyl-2-oxopentanoic acid <=> L-Isoleucine. L-Isoleucine + 2-Oxoglutarate <=> (S)-3-Methyl-2-oxopentanoic acid + L-Glutamate (R02199, EC 2.6.1.42). Catalysed by branched-chain amino acid aminotransferase: ilvE.

Lysine biosynthesis, acetyl-DAP pathway, aspartate => lysine (module M00525, complete in this genome):
1. L-Aspartate => 4-Phospho-L-aspartate. ATP + L-Aspartate <=> ADP + 4-Phospho-L-aspartate (R00480, EC 2.7.2.4). Catalysed by aspartate kinase: PC41400_11085, PC41400_21145.
2. 4-Phospho-L-aspartate => L-Aspartate 4-semialdehyde. L-Aspartate 4-semialdehyde + Orthophosphate + NADP+ <=> 4-Phospho-L-aspartate + NADPH + H+ (R02291, EC 1.2.1.11). Catalysed by aspartate-semialdehyde dehydrogenase: PC41400_21150.
3. L-Aspartate 4-semialdehyde => (2S,4S)-4-Hydroxy-2,3,4,5-tetrahydrodipicolinate. L-Aspartate 4-semialdehyde + Pyruvate <=> (2S,4S)-4-Hydroxy-2,3,4,5-tetrahydrodipicolinate + H2O (R10147, EC 4.3.3.7). Catalysed by 4-hydroxy-tetrahydrodipicolinate synthase: PC41400_21140.
4. (2S,4S)-4-Hydroxy-2,3,4,5-tetrahydrodipicolinate => 2,3,4,5-Tetrahydrodipicolinate. 2,3,4,5-Tetrahydrodipicolinate + NAD+ + H2O <=> (2S,4S)-4-Hydroxy-2,3,4,5-tetrahydrodipicolinate + NADH + H+ (R04198, EC 1.17.1.8). Catalysed by 4-hydroxy-tetrahydrodipicolinate reductase: PC41400_11935. Alternatively: 2,3,4,5-Tetrahydrodipicolinate + NADP+ + H2O <=> (2S,4S)-4-Hydroxy-2,3,4,5-tetrahydrodipicolinate + NADPH + H+ (R04199, EC 1.17.1.8). Catalysed by 4-hydroxy-tetrahydrodipicolinate reductase: PC41400_11935.
5. 2,3,4,5-Tetrahydrodipicolinate => N-Acetyl-L-2-amino-6-oxopimelate. 2,3,4,5-Tetrahydrodipicolinate + Acetyl-CoA + H2O <=> N-Acetyl-L-2-amino-6-oxopimelate + CoA (R04364, EC 2.3.1.89). Catalysed by tetrahydrodipicolinate N-acetyltransferase: dapD (PC41400_22690).
6. N-Acetyl-L-2-amino-6-oxopimelate => N6-Acetyl-LL-2,6-diaminoheptanedioate. N6-Acetyl-LL-2,6-diaminoheptanedioate + 2-Oxoglutarate <=> N-Acetyl-L-2-amino-6-oxopimelate + L-Glutamate (R04467, EC 2.6.1.-). Catalysed by aminotransferase: PC41400_22700.
7. N6-Acetyl-LL-2,6-diaminoheptanedioate => LL-2,6-Diaminoheptanedioate. N6-Acetyl-LL-2,6-diaminoheptanedioate + H2O <=> Acetate + LL-2,6-Diaminoheptanedioate (R02733, EC 3.5.1.47). Catalysed by N-acetyldiaminopimelate deacetylase: PC41400_22695.
8. LL-2,6-Diaminoheptanedioate <=> meso-2,6-Diaminoheptanedioate (R02735, EC 5.1.1.7). Catalysed by diaminopimelate epimerase: PC41400_22150.
9. meso-2,6-Diaminoheptanedioate => L-Lysine. meso-2,6-Diaminoheptanedioate <=> L-Lysine + CO2 (R00451, EC 4.1.1.20). Catalysed by diaminopimelate decarboxylase: lysA (PC41400_11495), PC41400_18520.

Methionine biosynthesis, aspartate => homoserine => methionine (module M00017, complete in this genome):
1. L-Aspartate => 4-Phospho-L-aspartate. Reaction R00480 (PC41400_11085, PC41400_21145), as in step 1 of module M00525.
2. 4-Phospho-L-aspartate => L-Aspartate 4-semialdehyde. Reaction R02291 (PC41400_21150), as in step 2 of module M00525.
3. L-Aspartate 4-semialdehyde => L-Homoserine. L-Homoserine + NAD+ <=> L-Aspartate 4-semialdehyde + NADH + H+ (R01773, EC 1.1.1.3). Catalysed by homoserine dehydrogenase: PC41400_24335. Alternatively: L-Homoserine + NADP+ <=> L-Aspartate 4-semialdehyde + NADPH + H+ (R01775, EC 1.1.1.3). Catalysed by homoserine dehydrogenase: PC41400_24335.
4. L-Homoserine => O-Succinyl-L-homoserine. Succinyl-CoA + L-Homoserine <=> CoA + O-Succinyl-L-homoserine (R01777, EC 2.3.1.46). Catalysed by homoserine O-acetyltransferase/O-succinyltransferase: PC41400_17630, PC41400_17725; homoserine O-succinyltransferase/O-acetyltransferase: PC41400_07150.
5. O-Succinyl-L-homoserine => L-Cystathionine. O-Succinyl-L-homoserine + L-Cysteine <=> L-Cystathionine + Succinate (R03260, EC 2.5.1.48). Catalysed by cystathionine gamma-synthase: PC41400_07155.
6. From the product of step 3: L-Homoserine => O-Phospho-L-homoserine. ATP + L-Homoserine <=> ADP + O-Phospho-L-homoserine (R01771, EC 2.7.1.39). Catalysed by homoserine kinase: PC41400_24325.
7. O-Phospho-L-homoserine => L-Cystathionine. Reaction R13363. No gene is listed for this step.
8. L-Cystathionine => L-Homocysteine. L-Cystathionine + H2O <=> L-Homocysteine + Ammonia + Pyruvate (R01286, EC 4.4.1.13). Catalysed by cysteine-S-conjugate beta-lyase: PC41400_07160; cysteine-S-conjugate beta-lyase: PC41400_17240.
9. L-Homocysteine => L-Methionine. 5-Methyltetrahydrofolate + L-Homocysteine <=> Tetrahydrofolate + L-Methionine (R00946, EC 2.1.1.13). Catalysed by 5-methyltetrahydrofolate--homocysteine methyltransferase: metH (PC41400_13130); methionine synthase / methylenetetrahydrofolate reductase (NADH): PC41400_22145. Alternatively: 5-Methyltetrahydropteroyltri-L-glutamate + L-Homocysteine <=> Tetrahydropteroyltri-L-glutamate + L-Methionine (R04405, EC 2.1.1.14). Catalysed by 5-methyltetrahydropteroyltriglutamate--homocysteine methyltransferase: PC41400_10450, metE (PC41400_16345).

Histidine biosynthesis, PRPP => histidine (module M00026, complete in this genome):
1. 5-Phospho-alpha-D-ribose 1-diphosphate => 1-(5-Phospho-D-ribosyl)-ATP. 1-(5-Phospho-D-ribosyl)-ATP + Diphosphate <=> ATP + 5-Phospho-alpha-D-ribose 1-diphosphate (R01071, EC 2.4.2.17). Catalysed by ATP phosphoribosyltransferase: PC41400_03440; ATP phosphoribosyltransferase regulatory subunit: PC41400_03435.
2. 1-(5-Phospho-D-ribosyl)-ATP => Phosphoribosyl-AMP. 1-(5-Phospho-D-ribosyl)-ATP + H2O <=> Phosphoribosyl-AMP + Diphosphate (R04035, EC 3.6.1.31). Catalysed by phosphoribosyl-AMP cyclohydrolase / phosphoribosyl-ATP pyrophosphohydrolase: PC41400_03470.
3. Phosphoribosyl-AMP => 5-(5-Phospho-D-ribosylaminoformimino)-1-(5-phosphoribosyl)-imidazole-4-carboxamide. Phosphoribosyl-AMP + H2O <=> 5-(5-Phospho-D-ribosylaminoformimino)-1-(5-phosphoribosyl)-imidazole-4-carboxamide (R04037, EC 3.5.4.19). Catalysed by phosphoribosyl-AMP cyclohydrolase / phosphoribosyl-ATP pyrophosphohydrolase: PC41400_03470.
4. 5-(5-Phospho-D-ribosylaminoformimino)-1-(5-phosphoribosyl)-imidazole-4-carboxamide <=> N-(5'-Phospho-D-1'-ribulosylformimino)-5-amino-1-(5''-phospho-D-ribosyl)-4-imidazolecarboxamide (R04640, EC 5.3.1.16). Catalysed by phosphoribosylformimino-5-aminoimidazole carboxamide ribotide isomerase: hisA (PC41400_03460).
5. N-(5'-Phospho-D-1'-ribulosylformimino)-5-amino-1-(5''-phospho-D-ribosyl)-4-imidazolecarboxamide => D-erythro-1-(Imidazol-4-yl)glycerol 3-phosphate. N-(5'-Phospho-D-1'-ribulosylformimino)-5-amino-1-(5''-phospho-D-ribosyl)-4-imidazolecarboxamide + L-Glutamine <=> D-erythro-1-(Imidazol-4-yl)glycerol 3-phosphate + 1-(5'-Phosphoribosyl)-5-amino-4-imidazolecarboxamide + L-Glutamate (R04558, EC 4.3.2.10). Catalysed by imidazole glycerol-phosphate synthase subunit HisF: PC41400_03465; imidazole glycerol-phosphate synthase subunit HisH: PC41400_03455.
6. D-erythro-1-(Imidazol-4-yl)glycerol 3-phosphate => 3-(Imidazol-4-yl)-2-oxopropyl phosphate. D-erythro-1-(Imidazol-4-yl)glycerol 3-phosphate <=> 3-(Imidazol-4-yl)-2-oxopropyl phosphate + H2O (R03457, EC 4.2.1.19). Catalysed by imidazoleglycerol-phosphate dehydratase: PC41400_03450.
7. 3-(Imidazol-4-yl)-2-oxopropyl phosphate => L-Histidinol phosphate. L-Histidinol phosphate + 2-Oxoglutarate <=> 3-(Imidazol-4-yl)-2-oxopropyl phosphate + L-Glutamate (R03243, EC 2.6.1.9). Catalysed by histidinol-phosphate aminotransferase: hisC (PC41400_08650), PC41400_11845.
8. L-Histidinol phosphate => L-Histidinol. L-Histidinol phosphate + H2O <=> L-Histidinol + Orthophosphate (R03013, EC 3.1.3.15). Catalysed by histidinol-phosphatase (PHP family): PC41400_25365, PC41400_26365.
9. L-Histidinol => L-Histidinal. L-Histidinol + NAD+ <=> L-Histidinal + NADH + H+ (R03012, EC 1.1.1.23). Catalysed by histidinol dehydrogenase: hisD (PC41400_03445).
10. L-Histidinal => L-Histidine. L-Histidinal + H2O + NAD+ <=> L-Histidine + NADH + H+ (R01163, EC 1.1.1.23). Catalysed by histidinol dehydrogenase: hisD.

Shikimate pathway, phosphoenolpyruvate + erythrose-4P => chorismate (module M00022, complete in this genome):
1. Phosphoenolpyruvate + D-Erythrose 4-phosphate => 2-Dehydro-3-deoxy-D-arabino-heptonate 7-phosphate. Phosphoenolpyruvate + D-Erythrose 4-phosphate + H2O <=> 2-Dehydro-3-deoxy-D-arabino-heptonate 7-phosphate + Orthophosphate (R01826, EC 2.5.1.54). Catalysed by 3-deoxy-7-phosphoheptulonate synthase: aroF (PC41400_07255); 3-deoxy-7-phosphoheptulonate synthase / chorismate mutase: PC41400_15555.
2. 2-Dehydro-3-deoxy-D-arabino-heptonate 7-phosphate => 3-Dehydroquinate. 2-Dehydro-3-deoxy-D-arabino-heptonate 7-phosphate <=> 3-Dehydroquinate + Orthophosphate (R03083, EC 4.2.3.4). Catalysed by 3-dehydroquinate synthase: PC41400_11805, PC41400_18560.
3. 3-Dehydroquinate => 3-Dehydroshikimate. 3-Dehydroquinate <=> 3-Dehydroshikimate + H2O (R03084, EC 4.2.1.10). Catalysed by 3-dehydroquinate dehydratase II: aroQ (PC41400_11055).
4. 3-Dehydroshikimate => Shikimate. Shikimate + NADP+ <=> 3-Dehydroshikimate + NADPH + H+ (R02413, EC 1.1.1.25). Catalysed by shikimate dehydrogenase: aroE (PC41400_23520).
5. Shikimate => Shikimate 3-phosphate. ATP + Shikimate <=> ADP + Shikimate 3-phosphate (R02412, EC 2.7.1.71). Catalysed by shikimate kinase: PC41400_22375.
6. Shikimate 3-phosphate => 5-O-(1-Carboxyvinyl)-3-phosphoshikimate. Phosphoenolpyruvate + Shikimate 3-phosphate <=> Orthophosphate + 5-O-(1-Carboxyvinyl)-3-phosphoshikimate (R03460, EC 2.5.1.19). Catalysed by 3-phosphoshikimate 1-carboxyvinyltransferase: aroA (PC41400_22355).
7. 5-O-(1-Carboxyvinyl)-3-phosphoshikimate => Chorismate. 5-O-(1-Carboxyvinyl)-3-phosphoshikimate <=> Chorismate + Orthophosphate (R01714, EC 4.2.3.5). Catalysed by chorismate synthase: PC41400_11800.

Glycolysis, core module involving three-carbon compounds (module M00002, complete in this genome):
1. Glycerone phosphate <=> D-Glyceraldehyde 3-phosphate. D-Glyceraldehyde 3-phosphate <=> Glycerone phosphate (R01015, EC 5.3.1.1). Catalysed by triosephosphate isomerase (TIM): PC41400_03550.
2. D-Glyceraldehyde 3-phosphate <=> 3-Phospho-D-glyceroyl phosphate. D-Glyceraldehyde 3-phosphate + Orthophosphate + NAD+ <=> 3-Phospho-D-glyceroyl phosphate + NADH + H+ (R01061, EC 1.2.1.12, 1.2.1.59). Catalysed by glyceraldehyde 3-phosphate dehydrogenase (phosphorylating): gap (PC41400_03540); glyceraldehyde-3-phosphate dehydrogenase (NAD(P)+) (phosphorylating): gap (PC41400_08900). Alternatively: D-Glyceraldehyde 3-phosphate + Orthophosphate + NADP+ <=> 3-Phospho-D-glyceroyl phosphate + NADPH + H+ (R01063, EC 1.2.1.59). Catalysed by glyceraldehyde-3-phosphate dehydrogenase (NAD(P)+) (phosphorylating): gap.
3. 3-Phospho-D-glyceroyl phosphate <=> 3-Phospho-D-glycerate. ATP + 3-Phospho-D-glycerate <=> ADP + 3-Phospho-D-glyceroyl phosphate (R01512, EC 2.7.2.3). Catalysed by phosphoglycerate kinase: pgk (PC41400_03545).
4. 3-Phospho-D-glycerate <=> 2-Phospho-D-glycerate. 2-Phospho-D-glycerate <=> 3-Phospho-D-glycerate (R01518, EC 5.4.2.11, 5.4.2.12). Catalysed by 2,3-bisphosphoglycerate-dependent phosphoglycerate mutase: PC41400_19140; 2,3-bisphosphoglycerate-independent phosphoglycerate mutase: PC41400_03555; 2,3-bisphosphoglycerate-dependent phosphoglycerate mutase: PC41400_11865, PC41400_23695; 2,3-bisphosphoglycerate-independent phosphoglycerate mutase: PC41400_17535.
5. 2-Phospho-D-glycerate <=> Phosphoenolpyruvate. 2-Phospho-D-glycerate <=> Phosphoenolpyruvate + H2O (R00658, EC 4.2.1.11). Catalysed by enolase 1/2/3: PC41400_03560.
6. Phosphoenolpyruvate => Pyruvate. ATP + Pyruvate <=> ADP + Phosphoenolpyruvate (R00200, EC 2.7.1.40). Catalysed by pyruvate kinase: pyk (PC41400_08690), pyk (PC41400_14000).

Ornithine biosynthesis, glutamate => ornithine (module M00028, complete in this genome):
1. L-Glutamate => N-Acetyl-L-glutamate. Acetyl-CoA + L-Glutamate <=> CoA + N-Acetyl-L-glutamate (R00259, EC 2.3.1.1). Catalysed by amino-acid N-acetyltransferase: PC41400_23410; glutamate N-acetyltransferase / amino-acid N-acetyltransferase: PC41400_02765.
2. N-Acetyl-L-glutamate => N-Acetyl-L-glutamate 5-phosphate. ATP + N-Acetyl-L-glutamate <=> ADP + N-Acetyl-L-glutamate 5-phosphate (R02649, EC 2.7.2.8). Catalysed by acetylglutamate kinase: argB (PC41400_02770).
3. N-Acetyl-L-glutamate 5-phosphate => N-Acetyl-L-glutamate 5-semialdehyde. N-Acetyl-L-glutamate 5-semialdehyde + Orthophosphate + NADP+ <=> N-Acetyl-L-glutamate 5-phosphate + NADPH + H+ (R03443, EC 1.2.1.38). Catalysed by N-acetyl-gamma-glutamyl-phosphate reductase: PC41400_02760.
4. N-Acetyl-L-glutamate 5-semialdehyde => N-Acetylornithine. N-Acetylornithine + 2-Oxoglutarate <=> N-Acetyl-L-glutamate 5-semialdehyde + L-Glutamate (R02283, EC 2.6.1.11). Catalysed by acetylornithine/N-succinyldiaminopimelate aminotransferase: PC41400_02775.
5. N-Acetylornithine => L-Ornithine. N-Acetylornithine + H2O <=> Acetate + L-Ornithine (R00669, EC 3.5.1.16). Catalysed by acetylornithine deacetylase: PC41400_05410. Alternatively: N-Acetylornithine + L-Glutamate <=> L-Ornithine + N-Acetyl-L-glutamate (R02282, EC 2.3.1.35). Catalysed by glutamate N-acetyltransferase / amino-acid N-acetyltransferase: PC41400_02765.

Pentose phosphate pathway, non-oxidative phase, fructose-6P => ribose-5P (module M00007, complete in this genome):
1. D-Fructose 6-phosphate + D-Glyceraldehyde 3-phosphate <=> D-Erythrose 4-phosphate + D-Xylulose 5-phosphate (R01067, EC 2.2.1.1). Catalysed by transketolase: tkt (PC41400_05630).
2. D-Erythrose 4-phosphate + D-Fructose 6-phosphate <=> Sedoheptulose 7-phosphate + D-Glyceraldehyde 3-phosphate. Sedoheptulose 7-phosphate + D-Glyceraldehyde 3-phosphate <=> D-Erythrose 4-phosphate + D-Fructose 6-phosphate (R08575, EC 2.2.1.2). Catalysed by transaldolase: fsa (PC41400_10045).
3. Sedoheptulose 7-phosphate + D-Glyceraldehyde 3-phosphate <=> D-Ribose 5-phosphate + D-Xylulose 5-phosphate (R01641, EC 2.2.1.1). Catalysed by transketolase: tkt.
4. D-Xylulose 5-phosphate <=> D-Ribulose 5-phosphate. D-Ribulose 5-phosphate <=> D-Xylulose 5-phosphate (R01529, EC 5.1.3.1). Catalysed by ribulose-phosphate 3-epimerase: PC41400_22075.
5. D-Ribulose 5-phosphate <=> D-Ribose 5-phosphate. D-Ribose 5-phosphate <=> D-Ribulose 5-phosphate (R01056, EC 5.3.1.6). Catalysed by ribose 5-phosphate isomerase B: rpiB (PC41400_02370).

Formaldehyde assimilation, ribulose monophosphate pathway (module M00345, complete in this genome):
1. D-Ribulose 5-phosphate + Formaldehyde <=> D-arabino-Hex-3-ulose 6-phosphate (R05338, EC 4.1.2.43). Catalysed by 3-hexulose-6-phosphate synthase: hxlA (PC41400_00765).
2. D-arabino-Hex-3-ulose 6-phosphate <=> D-Fructose 6-phosphate (R05339, EC 5.3.1.27). Catalysed by 6-phospho-3-hexuloisomerase: hxlB (PC41400_00760).
3. D-Fructose 6-phosphate <=> D-Fructose 1,6-bisphosphate. ATP + D-Fructose 6-phosphate <=> ADP + D-Fructose 1,6-bisphosphate (R00756, EC 2.7.1.11). Catalysed by 6-phosphofructokinase 1: pfkA (PC41400_09970).
4. D-Fructose 1,6-bisphosphate <=> D-Glyceraldehyde 3-phosphate. D-Fructose 1,6-bisphosphate <=> Glycerone phosphate + D-Glyceraldehyde 3-phosphate (R01068, EC 4.1.2.13). Catalysed by fructose-bisphosphate aldolase, class II: fba (PC41400_29410); fructose-bisphosphate aldolase, class I: PC41400_02295.

Serine biosynthesis, glycerate-3P => serine (module M00020, complete in this genome):
1. 3-Phospho-D-glycerate <=> 3-Phosphonooxypyruvate. 3-Phospho-D-glycerate + NAD+ <=> 3-Phosphonooxypyruvate + NADH + H+ (R01513, EC 1.1.1.95). Catalysed by D-3-phosphoglycerate dehydrogenase / 2-oxoglutarate reductase: PC41400_11600.
2. 3-Phosphonooxypyruvate <=> O-Phospho-L-serine. O-Phospho-L-serine + 2-Oxoglutarate <=> 3-Phosphonooxypyruvate + L-Glutamate (R04173, EC 2.6.1.52). Catalysed by phosphoserine aminotransferase: PC41400_07340.
3. O-Phospho-L-serine => L-Serine. O-Phospho-L-serine + H2O <=> L-Serine + Orthophosphate (R00582, EC 3.1.3.3). Catalysed by phosphoserine phosphatase: PC41400_13095.

Citrate cycle, first carbon oxidation, oxaloacetate => 2-oxoglutarate (module M00010, complete in this genome):
1. Oxaloacetate + Acetyl-CoA => Citrate. Citrate + CoA <=> Acetyl-CoA + H2O + Oxaloacetate (R00351, EC 2.3.3.5). Catalysed by 2-methylcitrate synthase: PC41400_08720.
2. Citrate => Isocitrate. Citrate <=> cis-Aconitate + H2O (R01325, EC 4.2.1.3). Catalysed by aconitate hydratase A / 2-methylisocitrate dehydratase: acnA (PC41400_27565). Then: Isocitrate <=> cis-Aconitate + H2O (R01900, EC 4.2.1.3). Catalysed by aconitate hydratase A / 2-methylisocitrate dehydratase: acnA. Alternatively: Citrate <=> Isocitrate (R01324, EC 4.2.1.3). Catalysed by aconitate hydratase A / 2-methylisocitrate dehydratase: acnA.
3. Isocitrate => 2-Oxoglutarate. Isocitrate + NADP+ <=> Oxalosuccinate + NADPH + H+ (R01899, EC 1.1.1.42). Catalysed by isocitrate dehydrogenase: PC41400_08725. Then: Oxalosuccinate <=> 2-Oxoglutarate + CO2 (R00268, EC 1.1.1.42). Catalysed by isocitrate dehydrogenase: PC41400_08725. Alternatively: Isocitrate + NADP+ <=> 2-Oxoglutarate + CO2 + NADPH + H+ (R00267, EC 1.1.1.42). Catalysed by isocitrate dehydrogenase: PC41400_08725.

Proline biosynthesis, glutamate => proline (module M00015, complete in this genome):
1. L-Glutamate => L-Glutamyl 5-phosphate. ATP + L-Glutamate <=> ADP + L-Glutamyl 5-phosphate (R00239, EC 2.7.2.11). Catalysed by glutamate 5-kinase: PC41400_12070.
2. L-Glutamyl 5-phosphate => L-Glutamate 5-semialdehyde. L-Glutamate 5-semialdehyde + Orthophosphate + NADP+ <=> L-Glutamyl 5-phosphate + NADPH + H+ (R03313, EC 1.2.1.41). Catalysed by glutamate-5-semialdehyde dehydrogenase: PC41400_12065.
3. L-Glutamate 5-semialdehyde => (S)-1-Pyrroline-5-carboxylate. L-Glutamate 5-semialdehyde <=> (S)-1-Pyrroline-5-carboxylate + H2O (R03314). Non-enzymatic.
4. (S)-1-Pyrroline-5-carboxylate => L-Proline. L-Proline + NADP+ <=> (S)-1-Pyrroline-5-carboxylate + NADPH + H+ (R01251, EC 1.5.1.2). Catalysed by pyrroline-5-carboxylate reductase: proC (PC41400_12060).

Arginine biosynthesis, ornithine => arginine (module M00844, complete in this genome):
1. Carbamoyl phosphate + L-Ornithine => L-Citrulline. Carbamoyl phosphate + L-Ornithine <=> Orthophosphate + L-Citrulline (R01398, EC 2.1.3.3). Catalysed by ornithine carbamoyltransferase: argF (PC41400_02780).
2. L-Citrulline + L-Aspartate => N-(L-Arginino)succinate. ATP + L-Citrulline + L-Aspartate <=> AMP + Diphosphate + N-(L-Arginino)succinate (R01954, EC 6.3.4.5). Catalysed by argininosuccinate synthase: PC41400_02785.
3. N-(L-Arginino)succinate => L-Arginine + Fumarate. N-(L-Arginino)succinate <=> Fumarate + L-Arginine (R01086, EC 4.3.2.1). Catalysed by argininosuccinate lyase: argH (PC41400_02790), argH (PC41400_24725).

Tryptophan biosynthesis, chorismate => tryptophan (module M00023, partly present):
1. Chorismate => Anthranilate. Chorismate + Ammonia <=> Anthranilate + Pyruvate + H2O (R00985, EC 4.1.3.27). Catalysed by anthranilate synthase component I: trpE (PC41400_11815). Alternatively: Chorismate + L-Glutamine <=> Anthranilate + Pyruvate + L-Glutamate (R00986, EC 4.1.3.27). Catalysed by anthranilate synthase component I: trpE.
2. Anthranilate => N-(5-Phospho-D-ribosyl)anthranilate. N-(5-Phospho-D-ribosyl)anthranilate + Diphosphate <=> Anthranilate + 5-Phospho-alpha-D-ribose 1-diphosphate (R01073, EC 2.4.2.18). Catalysed by anthranilate phosphoribosyltransferase: trpD (PC41400_11820).
3. N-(5-Phospho-D-ribosyl)anthranilate <=> 1-(2-Carboxyphenylamino)-1-deoxy-D-ribulose 5-phosphate (R03509, EC 5.3.1.24). Catalysed by phosphoribosylanthranilate isomerase: PC41400_11830.
4. 1-(2-Carboxyphenylamino)-1-deoxy-D-ribulose 5-phosphate => Indoleglycerol phosphate. 1-(2-Carboxyphenylamino)-1-deoxy-D-ribulose 5-phosphate <=> Indoleglycerol phosphate + CO2 + H2O (R03508, EC 4.1.1.48). Catalysed by indole-3-glycerol phosphate synthase: PC41400_11825.
5. Indoleglycerol phosphate => L-Tryptophan. L-Serine + Indoleglycerol phosphate <=> L-Tryptophan + D-Glyceraldehyde 3-phosphate + H2O (R02722, EC 4.2.1.20). Catalysed by tryptophan synthase alpha chain: PC41400_11840; tryptophan synthase beta chain: trpB (PC41400_01425), trpB (PC41400_11835).

Phenylalanine biosynthesis, chorismate => phenylpyruvate => phenylalanine (module M00024, partly present):
1. Chorismate <=> Prephenate (R01715, EC 5.4.99.5). Catalysed by chorismate mutase: aroH (PC41400_11810); chorismate mutase: PC41400_24340; 3-deoxy-7-phosphoheptulonate synthase / chorismate mutase: PC41400_15555.
2. Prephenate => Phenylpyruvate. Prephenate <=> Phenylpyruvate + H2O + CO2 (R01373, EC 4.2.1.51). Catalysed by prephenate dehydratase: PC41400_24320.
3. Phenylpyruvate => L-Phenylalanine. L-Phenylalanine + 2-Oxoglutarate <=> Phenylpyruvate + L-Glutamate (R00694, EC 2.6.1.1, 2.6.1.9). Catalysed by histidinol-phosphate aminotransferase: hisC, PC41400_11845; aspartate aminotransferase: PC41400_08655.

Tyrosine biosynthesis, chorismate => HPP => tyrosine (module M00025, partly present):
1. Chorismate => Prephenate. Reaction R01715 (aroH, PC41400_24340, PC41400_15555), as in step 1 of module M00024.
2. Prephenate => 3-(4-Hydroxyphenyl)pyruvate. Prephenate + NAD+ <=> 3-(4-Hydroxyphenyl)pyruvate + CO2 + NADH + H+ (R01728, EC 1.3.1.12). Catalysed by prephenate dehydrogenase: PC41400_11850.
3. 3-(4-Hydroxyphenyl)pyruvate => L-Tyrosine. L-Tyrosine + 2-Oxoglutarate <=> 3-(4-Hydroxyphenyl)pyruvate + L-Glutamate (R00734, EC 2.6.1.1, 2.6.1.9). Catalysed by histidinol-phosphate aminotransferase: hisC, PC41400_11845; aspartate aminotransferase: PC41400_08655.

Isoleucine biosynthesis, pyruvate => 2-oxobutanoate (module M00535, partly present):
1. Pyruvate => (R)-2-Methylmalate. Reaction R07399. No gene is listed for this step.
2. (R)-2-Methylmalate => 2-Methylmaleate. (R)-2-Methylmalate <=> 2-Methylmaleate + H2O (R03896, EC 4.2.1.35). Catalysed by 3-isopropylmalate/(R)-2-methylmalate dehydratase large subunit: leuC (PC41400_12190); 3-isopropylmalate/(R)-2-methylmalate dehydratase small subunit: leuD (PC41400_12195).
3. 2-Methylmaleate => D-erythro-3-Methylmalate. 2-Methylmaleate + H2O <=> D-erythro-3-Methylmalate (R03898, EC 4.2.1.35). Catalysed by 3-isopropylmalate/(R)-2-methylmalate dehydratase large subunit: leuC; 3-isopropylmalate/(R)-2-methylmalate dehydratase small subunit: leuD.
4. D-erythro-3-Methylmalate => 2-Oxobutanoate. 2-Oxobutanoate + CO2 + NADH + H+ <=> D-erythro-3-Methylmalate + NAD+ (R00994, EC 1.1.1.85). Catalysed by 3-isopropylmalate dehydrogenase: leuB (PC41400_05875).

Further reactions:
N-Succinyl-2-L-amino-6-oxoheptanedioate => N-Succinyl-LL-2,6-diaminoheptanedioate. N-Succinyl-LL-2,6-diaminoheptanedioate + 2-Oxoglutarate <=> N-Succinyl-2-L-amino-6-oxoheptanedioate + L-Glutamate (R04475, EC 2.6.1.17). Catalysed by acetylornithine/N-succinyldiaminopimelate aminotransferase: PC41400_02775.
N-Acetyl-L-citrulline => L-Citrulline. N-Acetyl-L-citrulline + H2O <=> Acetate + L-Citrulline (R09107, EC 3.5.1.16). Catalysed by acetylornithine deacetylase: PC41400_05410.
2,3,4,5-Tetrahydrodipicolinate => LL-2,6-Diaminoheptanedioate. LL-2,6-Diaminoheptanedioate + 2-Oxoglutarate <=> 2,3,4,5-Tetrahydrodipicolinate + L-Glutamate + H2O (R07613, EC 2.6.1.83). Catalysed by LL-diaminopimelate aminotransferase: PC41400_07070, PC41400_07755.
L-Threonine => 2-Oxobutanoate. L-Threonine <=> 2-Oxobutanoate + Ammonia (R00996, EC 4.3.1.19). Catalysed by threonine dehydratase: PC41400_00215.
L-Methionine => S-Adenosyl-L-methionine. Orthophosphate + Diphosphate + S-Adenosyl-L-methionine <=> ATP + L-Methionine + H2O (R00177, EC 2.5.1.6). Catalysed by S-adenosylmethionine synthetase: PC41400_02610.
S-Adenosyl-L-homocysteine => S-Ribosyl-L-homocysteine. S-Adenosyl-L-homocysteine + H2O <=> S-Ribosyl-L-homocysteine + Adenine (R00194, EC 3.2.2.9). Catalysed by adenosylhomocysteine nucleosidase: PC41400_22310.
L-Arginine => L-Ornithine + Urea. L-Arginine + H2O <=> L-Ornithine + Urea (R00551, EC 3.5.3.1). Catalysed by arginase: PC41400_17520.
O-Phospho-L-homoserine => L-Threonine. O-Phospho-L-homoserine + H2O <=> L-Threonine + Orthophosphate (R01466, EC 4.2.3.1). Catalysed by threonine synthase: PC41400_24330, thrC (PC41400_28105).
L-Arogenate => L-Phenylalanine. L-Arogenate <=> L-Phenylalanine + H2O + CO2 (R00691, EC 4.2.1.51). Catalysed by prephenate dehydratase: PC41400_24320.
L-Serine => O-Acetyl-L-serine. L-Serine + Acetyl-CoA <=> O-Acetyl-L-serine + CoA (R00586, EC 2.3.1.30). Catalysed by serine O-acetyltransferase: cysE (PC41400_29260).
D-Ribose 5-phosphate => 5-Phospho-alpha-D-ribose 1-diphosphate. ATP + D-Ribose 5-phosphate <=> AMP + 5-Phospho-alpha-D-ribose 1-diphosphate (R01049, EC 2.7.6.1). Catalysed by ribose-phosphate pyrophosphokinase: PC41400_03475.
L-Aspartate 4-semialdehyde => L-2,4-Diaminobutanoate. L-Glutamate + L-Aspartate 4-semialdehyde <=> 2-Oxoglutarate + L-2,4-Diaminobutanoate (R06977, EC 2.6.1.76). Catalysed by diaminobutyrate-2-oxoglutarate transaminase: ectB (PC41400_14100).
3-Methyl-2-oxobutanoic acid => alpha-Isopropylmalate. alpha-Isopropylmalate + CoA <=> Acetyl-CoA + 3-Methyl-2-oxobutanoic acid + H2O (R01213, EC 2.3.3.13). Catalysed by 2-isopropylmalate synthase: PC41400_04905, PC41400_05865, PC41400_10105, PC41400_16255.
alpha-Isopropylmalate => (2R,3S)-3-Isopropylmalate. (2R,3S)-3-Isopropylmalate <=> alpha-Isopropylmalate (R10170, EC 4.2.1.33). Catalysed by 3-isopropylmalate/(R)-2-methylmalate dehydratase large subunit: leuC; 3-isopropylmalate/(R)-2-methylmalate dehydratase small subunit: leuD.
(2R,3S)-3-Isopropylmalate => 4-Methyl-2-oxopentanoate. (2R,3S)-3-Isopropylmalate + NAD+ <=> 4-Methyl-2-oxopentanoate + CO2 + NADH + H+ (R10052, EC 1.1.1.85). Catalysed by 3-isopropylmalate dehydrogenase: leuB.
L-Aspartate <=> Oxaloacetate. L-Aspartate + 2-Oxoglutarate <=> Oxaloacetate + L-Glutamate (R00355, EC 2.6.1.1). Catalysed by aspartate aminotransferase: PC41400_08655.
L-Aspartate => L-Asparagine. ATP + L-Aspartate + L-Glutamine + H2O <=> AMP + Diphosphate + L-Asparagine + L-Glutamate (R00578, EC 6.3.5.4). Catalysed by asparagine synthase (glutamine-hydrolysing): asnB (PC41400_24770), asnB (PC41400_25610).
L-Glutamate => L-Glutamine. ATP + L-Glutamate + Ammonia <=> ADP + Orthophosphate + L-Glutamine (R00253, EC 6.3.1.2). Catalysed by glutamine synthetase: glnA (PC41400_07260), glnA (PC41400_13075).
L-Glutamine => L-Glutamate. 2 L-Glutamate + NADP+ <=> L-Glutamine + 2-Oxoglutarate + NADPH + H+ (R00114, EC 1.4.1.13). Catalysed by glutamate synthase (NADPH) large chain: PC41400_04830; glutamate synthase (NADPH) small chain: PC41400_04835.
Glycine <=> L-Serine. 5,10-Methylenetetrahydrofolate + Glycine + H2O <=> Tetrahydrofolate + L-Serine (R00945, EC 2.1.2.1). Catalysed by glycine hydroxymethyltransferase: PC41400_02380, PC41400_10430.
L-Serine => Pyruvate. L-Serine <=> Pyruvate + Ammonia (R00220, EC 4.3.1.17, 4.3.1.19). Catalysed by L-serine dehydratase: sdaAA (PC41400_23865), sdaAB (PC41400_23870); threonine dehydratase: PC41400_00215.
(S)-1-Pyrroline-5-carboxylate => L-Proline. L-Proline + NAD+ <=> (S)-1-Pyrroline-5-carboxylate + NADH + H+ (R01248, EC 1.5.1.2). Catalysed by pyrroline-5-carboxylate reductase: proC.
L-Histidinol => L-Histidine. L-Histidinol + 2 NAD+ + H2O <=> L-Histidine + 2 NADH + 2 H+ (R01158, EC 1.1.1.23). Catalysed by histidinol dehydrogenase: hisD.
L-Leucine <=> 4-Methyl-2-oxopentanoate. L-Leucine + 2-Oxoglutarate <=> 4-Methyl-2-oxopentanoate + L-Glutamate (R01090, EC 2.6.1.42). Catalysed by branched-chain amino acid aminotransferase: ilvE.

Modules complete in this genome:
Lysine biosynthesis, DAP aminotransferase pathway, aspartate => lysine (M00527)
Valine/isoleucine biosynthesis, pyruvate => valine / 2-oxobutanoate => isoleucine (M00019)
Serine biosynthesis, glycerate-3P => serine (M00020)
Cysteine biosynthesis, serine => cysteine (M00021)
Shikimate pathway, phosphoenolpyruvate + erythrose-4P => chorismate (M00022)
Histidine biosynthesis, PRPP => histidine (M00026)
Ornithine biosynthesis, glutamate => ornithine (M00028)
Formaldehyde assimilation, ribulose monophosphate pathway (M00345)
Citrate cycle, first carbon oxidation, oxaloacetate => 2-oxoglutarate (M00010)
Glycolysis, core module involving three-carbon compounds (M00002)
PRPP biosynthesis, ribose-5P => PRPP (M00005)
Lysine biosynthesis, acetyl-DAP pathway, aspartate => lysine (M00525)
Pentose phosphate pathway, non-oxidative phase, fructose-6P => ribose-5P (M00007)
Proline biosynthesis, glutamate => proline (M00015)
Methionine biosynthesis, aspartate => homoserine => methionine (M00017)
Threonine biosynthesis, aspartate => homoserine => threonine (M00018)
Isoleucine biosynthesis, threonine => 2-oxobutanoate => isoleucine (M00570)
Leucine biosynthesis, 2-oxoisovalerate => 2-oxoisocaproate (M00432)
Arginine biosynthesis, ornithine => arginine (M00844)
